Silicibacter pomeroyi DSS-3 SEED model (ModelSEED/ProjectNotebooks): Glycine cleavage system
Organism: Ruegeria pomeroyi
3 reactions and 5 genes.

reaction | equation | compartment | EC | gene rule | PMID
S-aminomethyldihydrolipoylprotein:(6S)-tetrahydrofolate | Tetrahydrofolate + S-Aminomethyldihydrolipoylprotein => NH3 + 5-10-Methylenetetrahydrofolate + Dihydrolipolprotein | cytosol | 2.1.2.10 | (peg.306 and peg.307) or (peg.306 and peg.810) | -
dihydrolipoylprotein:NAD+ oxidoreductase | NAD + Dihydrolipolprotein <=> NADH + H+ + Lipoylprotein | cytosol | 1.8.1.4 | (peg.2794) or (peg.307 and peg.308) or (peg.810) | -
glycine:lipoylprotein oxidoreductase (decarboxylating and | Glycine + H+ + Lipoylprotein => CO2 + S-Aminomethyldihydrolipoylprotein | cytosol | 1.4.4.2 | peg.308 | -

Genes: peg.306, peg.307, peg.810, peg.308, peg.2794